# Cysteine and methionine metabolism - Salmonella enterica subsp. enterica serovar Agona 24249
KEGG pathway sens00270
Organism: Salmonella enterica subsp. enterica serovar Agona 24249 (Prokaryotes > Bacteria > Enterobacteria > Salmonella)
The steps and any description are KEGG's general ones. This genome's genes are matched to them by orthology.
Class: Metabolism > Amino acid metabolism

Methionine biosynthesis, aspartate => homoserine => methionine (module M00017, complete in this genome)
1. L-Aspartate => 4-Phospho-L-aspartate. ATP + L-Aspartate <=> ADP + 4-Phospho-L-aspartate (R00480, EC 2.7.2.4). Catalysed by aspartate kinase: Q786_20705; bifunctional aspartokinase / homoserine dehydrogenase 1: thrA (Q786_00005); bifunctional aspartokinase / homoserine dehydrogenase 2: metL (Q786_20135).
2. 4-Phospho-L-aspartate => L-Aspartate 4-semialdehyde. L-Aspartate 4-semialdehyde + Orthophosphate + NADP+ <=> 4-Phospho-L-aspartate + NADPH + H+ (R02291, EC 1.2.1.11). Catalysed by aspartate-semialdehyde dehydrogenase: Q786_17270.
3. L-Aspartate 4-semialdehyde <=> L-Homoserine. L-Homoserine + NAD+ <=> L-Aspartate 4-semialdehyde + NADH + H+ (R01773, EC 1.1.1.3). Catalysed by bifunctional aspartokinase / homoserine dehydrogenase 1: thrA; bifunctional aspartokinase / homoserine dehydrogenase 2: metL. Alternatively: L-Homoserine + NADP+ <=> L-Aspartate 4-semialdehyde + NADPH + H+ (R01775, EC 1.1.1.3). Catalysed by bifunctional aspartokinase / homoserine dehydrogenase 1: thrA; bifunctional aspartokinase / homoserine dehydrogenase 2: metL.
4. L-Homoserine <=> O-Succinyl-L-homoserine. Succinyl-CoA + L-Homoserine <=> CoA + O-Succinyl-L-homoserine (R01777, EC 2.3.1.46). Catalysed by homoserine O-succinyltransferase/O-acetyltransferase: Q786_20485.
5. O-Succinyl-L-homoserine => L-Cystathionine. O-Succinyl-L-homoserine + L-Cysteine <=> L-Cystathionine + Succinate (R03260, EC 2.5.1.48). Catalysed by cystathionine gamma-synthase: Q786_20130.
6. From the product of step 3: L-Homoserine => O-Phospho-L-homoserine. ATP + L-Homoserine <=> ADP + O-Phospho-L-homoserine (R01771, EC 2.7.1.39). Catalysed by homoserine kinase: Q786_00010.
7. O-Phospho-L-homoserine => L-Cystathionine. Reaction R13363. No gene is listed for this step.
8. L-Cystathionine => L-Homocysteine. L-Cystathionine + H2O <=> L-Homocysteine + Ammonia + Pyruvate (R01286, EC 4.4.1.13). Catalysed by cysteine-S-conjugate beta-lyase: Q786_15355; cysteine-S-conjugate beta-lyase: Q786_07440.
9. L-Homocysteine => L-Methionine. 5-Methyltetrahydrofolate + L-Homocysteine <=> Tetrahydrofolate + L-Methionine (R00946, EC 2.1.1.13). Catalysed by 5-methyltetrahydrofolate--homocysteine methyltransferase: metH (Q786_20515). Alternatively: 5-Methyltetrahydropteroyltri-L-glutamate + L-Homocysteine <=> Tetrahydropteroyltri-L-glutamate + L-Methionine (R04405, EC 2.1.1.14). Catalysed by 5-methyltetrahydropteroyltriglutamate--homocysteine methyltransferase: Q786_19435.

Cysteine biosynthesis, serine => cysteine (module M00021, complete in this genome)
1. L-Serine <=> O-Acetyl-L-serine. L-Serine + Acetyl-CoA <=> O-Acetyl-L-serine + CoA (R00586, EC 2.3.1.30). Catalysed by serine O-acetyltransferase: cysE (Q786_18085).
2. O-Acetyl-L-serine + Hydrogen sulfide => L-Cysteine. O-Acetyl-L-serine + Hydrogen sulfide <=> L-Cysteine + Acetate (R00897, EC 2.5.1.47). Catalysed by cysteine synthase: Q786_02260.

Cysteine biosynthesis, methionine => cysteine (module M00609, partly present)
1. L-Methionine => S-Adenosyl-L-methionine. Orthophosphate + Diphosphate + S-Adenosyl-L-methionine <=> ATP + L-Methionine + H2O (R00177, EC 2.5.1.6). Catalysed by S-adenosylmethionine synthetase: Q786_14975.
2. S-Adenosyl-L-methionine => S-Adenosyl-L-homocysteine. Reaction R10404. No gene is listed for this step.
3. S-Adenosyl-L-homocysteine => S-Ribosyl-L-homocysteine. S-Adenosyl-L-homocysteine + H2O <=> S-Ribosyl-L-homocysteine + Adenine (R00194, EC 3.2.2.9). Catalysed by adenosylhomocysteine nucleosidase: Q786_01095.
4. S-Ribosyl-L-homocysteine => L-Homocysteine. S-Ribosyl-L-homocysteine <=> (S)-4,5-Dihydroxypentane-2,3-dione + L-Homocysteine (R01291, EC 4.4.1.21). Catalysed by S-ribosylhomocysteine lyase: Q786_13540.
5. L-Homocysteine => L-Cystathionine. Reaction R10305. No gene is listed for this step.
6. L-Cystathionine <=> L-Cysteine. Reaction R01001. No gene is listed for this step.

Further reactions
- S-Adenosyl-L-methionine => S-Adenosylmethioninamine. S-Adenosyl-L-methionine + H+ <=> S-Adenosylmethioninamine + CO2 (R00178, EC 4.1.1.50). Catalysed by S-adenosylmethionine decarboxylase: Q786_00875.
- S-Adenosylmethioninamine => 5'-Methylthioadenosine. S-Adenosylmethioninamine + Putrescine <=> 5'-Methylthioadenosine + Spermidine (R01920, EC 2.5.1.16). Catalysed by spermidine synthase: Q786_00880.
- 5'-Methylthioadenosine => 5-Methylthio-D-ribose. 5'-Methylthioadenosine + H2O <=> Adenine + 5-Methylthio-D-ribose (R01401, EC 3.2.2.9). Catalysed by adenosylhomocysteine nucleosidase: Q786_01095.
- 5'-Methylthioadenosine => S-Methyl-5-thio-D-ribose 1-phosphate. 5'-Methylthioadenosine + Orthophosphate <=> Adenine + S-Methyl-5-thio-D-ribose 1-phosphate (R01402, EC 2.4.2.28). Catalysed by purine-nucleoside/S-methyl-5'-thioadenosine phosphorylase / adenosine deaminase: Q786_12910.
- 4-Methylthio-2-oxobutanoic acid => L-Methionine. 4-Methylthio-2-oxobutanoic acid + L-Glutamate <=> L-Methionine + 2-Oxoglutarate (R07396, EC 2.6.1.57). Catalysed by aromatic-amino-acid transaminase: Q786_20845.
- S-Adenosyl-L-methionine => S-Adenosyl-L-homocysteine. S-Adenosyl-L-methionine + DNA cytosine <=> S-Adenosyl-L-homocysteine + 5-Methylcytosine in DNA (R04858, EC 2.1.1.37). Catalysed by DNA (cytosine-5)-methyltransferase 1: Q786_05255, Q786_13220.
- L-Homoserine => O-Acetyl-L-homoserine. Acetyl-CoA + L-Homoserine <=> CoA + O-Acetyl-L-homoserine (R01776, EC 2.3.1.31). Catalysed by homoserine O-succinyltransferase/O-acetyltransferase: Q786_20485.
- O-Acetyl-L-homoserine => L-Homocysteine. O-Acetyl-L-homoserine + Thiosulfate + Thioredoxin + H+ <=> L-Homocysteine + Sulfite + Thioredoxin disulfide + Acetate (R02026). Catalysed by cystathionine gamma-synthase: Q786_20130.
- O-Acetyl-L-homoserine => L-Cystathionine. O-Acetyl-L-homoserine + L-Cysteine <=> L-Cystathionine + Acetate (R03217, EC 2.5.1.48). Catalysed by cystathionine gamma-synthase: Q786_20130.
- O-Succinyl-L-homoserine => 2-Oxobutanoate. O-Succinyl-L-homoserine + H2O <=> 2-Oxobutanoate + Succinate + Ammonia (R00999, EC 2.5.1.48). Catalysed by cystathionine gamma-synthase: Q786_20130.
- 2-Oxobutanoate <=> (S)-2-Aminobutanoate. (S)-2-Aminobutanoate + 2-Oxoglutarate <=> 2-Oxobutanoate + L-Glutamate (R10991, EC 2.6.1.42). Catalysed by branched-chain amino acid aminotransferase: Q786_19120.
- (S)-2-Aminobutanoate => gamma-L-Glutamyl-L-2-aminobutyrate. ATP + L-Glutamate + (S)-2-Aminobutanoate <=> ADP + Orthophosphate + gamma-L-Glutamyl-L-2-aminobutyrate (R10993, EC 6.3.2.2). Catalysed by glutamate---cysteine ligase: Q786_13545.
- gamma-L-Glutamyl-L-2-aminobutyrate => Ophthalmate. ATP + gamma-L-Glutamyl-L-2-aminobutyrate + Glycine <=> ADP + Orthophosphate + Ophthalmate (R10994, EC 6.3.2.3). Catalysed by glutathione synthase: Q786_15000.
- O-Succinyl-L-homoserine => L-Homocysteine. O-Succinyl-L-homoserine + Hydrogen sulfide <=> L-Homocysteine + Succinate (R01288, EC 2.5.1.48). Catalysed by cystathionine gamma-synthase: Q786_20130.
- L-Cysteine <=> Pyruvate. L-Cysteine + H2O <=> Hydrogen sulfide + Pyruvate + Ammonia (R00782, EC 4.4.1.13). Catalysed by cysteine-S-conjugate beta-lyase: Q786_15355; cysteine-S-conjugate beta-lyase: Q786_07440.
- 3-Sulfino-L-alanine => 3-Sulfinylpyruvate. 3-Sulfino-L-alanine + 2-Oxoglutarate <=> 3-Sulfinylpyruvate + L-Glutamate (R02619, EC 2.6.1.1). Catalysed by aspartate aminotransferase: Q786_04665.
- Mercaptopyruvate => Pyruvate. Mercaptopyruvate + Thioredoxin <=> Hydrogen sulfide + Pyruvate + Thioredoxin disulfide (R03105, EC 2.8.1.2). Catalysed by thiosulfate/3-mercaptopyruvate sulfurtransferase: Q786_12535.
- L-Cysteine <=> Mercaptopyruvate. L-Cysteine + 2-Oxoglutarate <=> Mercaptopyruvate + Glutamate (R00896, EC 2.6.1.1). Catalysed by aspartate aminotransferase: Q786_04665.
- L-Cysteate <=> 3-Sulfopyruvate. L-Cysteate + 2-Oxoglutarate <=> 3-Sulfopyruvate + L-Glutamate (R02433, EC 2.6.1.1). Catalysed by aspartate aminotransferase: Q786_04665.
- L-Cysteine <=> D-Cysteine (R00903, EC 5.1.1.10). Catalysed by amino-acid racemase: Q786_14585.
- D-Cysteine => Pyruvate. D-Cysteine + H2O <=> Hydrogen sulfide + Ammonia + Pyruvate (R01874, EC 4.4.1.15). Catalysed by D-cysteine desulfhydrase: Q786_05445.
- L-Cystine => Thiocysteine. L-Cystine + H2O <=> Pyruvate + Ammonia + Thiocysteine (R02408, EC 4.4.1.13). Catalysed by cysteine-S-conjugate beta-lyase: Q786_15355; cysteine-S-conjugate beta-lyase: Q786_07440.
- L-Serine => Dehydroalanine. L-Serine <=> Dehydroalanine + H2O (R00590, EC 4.3.1.17). Catalysed by L-serine dehydratase: Q786_06055, Q786_10900, Q786_14360, Q786_15805.
- O-Phospho-L-serine <=> 3-Phosphonooxypyruvate. O-Phospho-L-serine + 2-Oxoglutarate <=> 3-Phosphonooxypyruvate + L-Glutamate (R04173, EC 2.6.1.52). Catalysed by phosphoserine aminotransferase: Q786_04560.
- 3-Phosphonooxypyruvate <=> 3-Phospho-D-glycerate. 3-Phospho-D-glycerate + NAD+ <=> 3-Phosphonooxypyruvate + NADH + H+ (R01513, EC 1.1.1.95). Catalysed by D-3-phosphoglycerate dehydrogenase / 2-oxoglutarate reductase: Q786_14830.
- O-Phospho-L-serine => L-Cysteine. O-Phospho-L-serine + Hydrogen sulfide <=> L-Cysteine + Orthophosphate (R07274, EC 2.5.1.47). Catalysed by cysteine synthase: Q786_02260.
- O-Acetyl-L-serine => S-Sulfo-L-cysteine. O-Acetyl-L-serine + Thiosulfate <=> S-Sulfo-L-cysteine + Acetate (R03132, EC 2.5.1.144). Catalysed by S-sulfo-L-cysteine synthase (O-acetyl-L-serine-dependent): cysM (Q786_12060).
- L-Methionine S-oxide => L-Methionine. L-Methionine + Thioredoxin disulfide + H2O <=> L-Methionine S-oxide + Thioredoxin (R02025, EC 1.8.4.14). Catalysed by L-methionine (R)-S-oxide reductase: Q786_05955.
- (2R)-3-Sulfolactate <=> 3-Sulfopyruvate. (2R)-3-Sulfolactate + NAD+ <=> 3-Sulfopyruvate + NADH + H+ (R07136, EC 1.1.1.37). Catalysed by malate dehydrogenase: Q786_16380.

Other genes on the map
- Q786_12005: cysteine synthase

Modules complete in this genome
- Cysteine biosynthesis, serine => cysteine (M00021)
- Methionine biosynthesis, aspartate => homoserine => methionine (M00017)
